One subsystem of SRR9206002.asm1 (Gibbons-Lab/2021_microbiome_course_data), a genome-scale metabolic model of an organism or community that the file does not name: 27 reactions and 4 genes.
The model file names no subsystems; reactions are grouped by the subsystem or pathway that their identifiers have in BiGG, VMH, KEGG or MetaCyc, so a group may be only a fragment of its pathway.

- 1,4-alpha-D-glucan [extracellular space] → 1,4-alpha-D-glucan [periplasm]. 1,4-alpha-D-glucan transport via diffusion (extracellular to periplasm) irreversible (EC 2.4.1.161), no gene assigned.
- 2,5-diketo-D-gluconate [extracellular space] ⇌ 2,5-diketo-D-gluconate [periplasm]. 2 5 diketo D gluconate transport via diffusion  extracellular to periplasm, no gene assigned.
- 4-Hydroxybenzoate [extracellular space] ⇌ 4-Hydroxybenzoate [periplasm]. 4-Hydroxybenzoate transport (extracellular), no gene assigned.
- 4 Oxopentanoate [extracellular space] ⇌ 4 Oxopentanoate [periplasm]. 4 Oxopentanoate transport via diffusion, no gene assigned.
- Ampicillin [extracellular space] ⇌ Ampicillin [periplasm]. Ampicilin transport  extracellular, no gene assigned.
- L-Carnosine [extracellular space] ⇌ L-Carnosine [periplasm]. L Carnosine transport via diffusion  extracellular to periplasm, no gene assigned.
- Chloramphenicol [periplasm] + H+ [periplasm] → Chloramphenicol [extracellular space] + H+ [cytosol]. Chloramphenicol transport via TolC system, encoded by (k141_7_92 and k141_7_93) or (k141_8_176 and k141_8_177).
- Carbon monoxide [extracellular space] ⇌ Carbon monoxide [periplasm]. Co transport via diffusion (extracellular to periplasm), spontaneous (no gene).
- Doxorubicin [periplasm] + H+ [periplasm] → Doxorubicin [extracellular space] + H+ [cytosol]. Doxorubicin transport via TolC system, encoded by k141_7_92 and k141_7_93.
- Fe(III)dicitrate [extracellular space] + H+ [periplasm] → Fe(III)dicitrate [periplasm] + H+ [cytosol]. Ferric-dicitrate transport via ton system (extracellular), no gene assigned.
- Fe-enterobactin [extracellular space] + H+ [periplasm] → Fe-enterobactin [periplasm] + H+ [cytosol]. Fe-enterobactin transport via ton system (extracellular), no gene assigned.
- Fusidic acid [periplasm] + H+ [periplasm] → Fusidic acid [extracellular space] + H+ [cytosol]. Fusidic acid transport via TolC system, encoded by k141_7_92 and k141_7_93.
- Bicarbonate [extracellular space] ⇌ Bicarbonate [periplasm]. Bicarbonate transport via diffusion (extracellular to periplasm), no gene assigned.
- L-Cysteate [extracellular space] ⇌ L-Cysteate [periplasm]. L-cysteate transport via ABC system  (extracellular to periplasm), no gene assigned.
- Maltohexaose [extracellular space] → Maltohexaose [periplasm]. Maltohexaose transport via diffusion (extracellular to periplasm) irreversible, no gene assigned.
- Maltose [extracellular space] → Maltose [periplasm]. MaltoseMaltotriose transport via diffusion (extracellular to periplasm) irreversible, no gene assigned.
- M-Xylene [extracellular space] ⇌ M-Xylene [periplasm]. M xylene  outer membrane porin transport, no gene assigned.
- Phenylethyl alcohol [extracellular space] ⇌ Phenylethyl alcohol [periplasm]. Phenylethanol transport difusion, no gene assigned.
- Diphosphate [extracellular space] ⇌ Diphosphate [periplasm]. Diphosphate transporter  periplasm, no gene assigned.
- P-methyltoluene [extracellular space] ⇌ P-methyltoluene [periplasm]. P xylene  outer membrane porin transport, no gene assigned.
- 3 Hydroxytetradecanoic acid [periplasm] ⇌ 3 Hydroxytetradecanoic acid [extracellular space]. R 3 Hydroxy acid transport diffusion C140  extracellularperiplasm, no gene assigned.
- H+ [periplasm] + Salmochelin-S4-Fe-III [extracellular space] → H+ [cytosol] + Salmochelin-S4-Fe-III [periplasm]. Salmochelin S4 Fe III transport via ton system extracellular, no gene assigned.
- 2 4 6 Trinitrotoluene [extracellular space] → 2 4 6 Trinitrotoluene [periplasm]. Trinitrotoluene transport via diffusion  extracellular to periplasm  irreversible, no gene assigned.
- Toluene [extracellular space] ⇌ Toluene [periplasm]. Toluene  outer membrane porin transport, no gene assigned.
- H+ [periplasm] + Tetracycline [periplasm] → H+ [cytosol] + Tetracycline [extracellular space]. Tetracycline transport via TolC system, encoded by (k141_7_92 and k141_7_93) or (k141_8_176 and k141_8_177).
- Novobiocin [extracellular space] ⇌ Novobiocin [periplasm]. Novobiocin transport via diffusion (extracellular to periplasm), spontaneous (no gene).
- H+ [periplasm] + Novobiocin [periplasm] → H+ [cytosol] + Novobiocin [extracellular space]. Novobiocin transport via TolC system, encoded by k141_7_92 and k141_7_93.

Genes: k141_7_92, k141_7_93, k141_8_176, k141_8_177

Subsystem: Transport, Outer Membrane